Valine, Leucine, and Isoleucine Metabolism in Escherichia coli (genome 562.58444)
Subsystem of BiGGr 562_58444, a genome-scale metabolic model of Escherichia coli (genome 562.58444). It holds 16 reactions and 15 genes.
The model file names no subsystems; reactions are grouped by the subsystem or pathway that their identifiers have in BiGG, VMH, KEGG or MetaCyc, so a group may be only a fragment of its pathway.

1. 3-isopropylmalate dehydrogenase (IPMD), EC 1.1.1.85
   (2R,3S)-3-isopropylmalate(2-) + NAD(1-) → (2S)-2-isopropyl-3-oxosuccinate(2-) + hydron + NADH(2-)  (cytosol)
   Genes: OFLCJFEN_04070

2. 2-Oxo-4-methyl-3-carboxypentanoate decarboxylation (OMCDC), EC 1.1.1.85
   (2S)-2-isopropyl-3-oxosuccinate(2-) + hydron → 4-methyl-2-oxopentanoate + CO2  (cytosol)
   Genes: none (spontaneous)

3. leucine transaminase (irreversible) (LEUTAi), EC 2.6.1.42, 2.6.1.6, 2.6.1.67
   4-methyl-2-oxopentanoate + L-glutamate(1-) → 2-oxoglutarate(2-) + L-leucine zwitterion  (cytosol)
   Genes: OFLCJFEN_05020 or OFLCJFEN_04702

4. isoleucine transaminase (ILETA), EC 2.6.1.42
   2-oxoglutarate(2-) + L-isoleucine zwitterion ⇌ (S)-3-methyl-2-oxovalerate + L-glutamate(1-)  (cytosol)
   Genes: OFLCJFEN_05020

5. valine transaminase (VALTA), EC 2.6.1.42, 2.6.1.6
   2-oxoglutarate(2-) + L-valine zwitterion ⇌ 3-methyl-2-oxobutanoate + L-glutamate(1-)  (cytosol)
   Genes: OFLCJFEN_05020

6. 2-isopropylmalate synthase (IPPS), EC 2.3.3.13
   3-methyl-2-oxobutanoate + acetyl-CoA(4-) + H2O → (2S)-2-isopropylmalate(2-) + coenzyme A(4-) + hydron  (cytosol)
   Genes: OFLCJFEN_04069

7. 2-isopropylmalate hydratase (IPPMIb), EC 4.2.1.33
   2-isopropylmaleate(2-) + H2O ⇌ (2S)-2-isopropylmalate(2-)  (cytosol)
   Genes: OFLCJFEN_04072 and OFLCJFEN_04071

8. 2-aceto-2-hydroxybutanoate synthase (ACHBS), EC 2.2.1.6
   2-oxobutanoate + hydron + pyruvate → (S)-2-acetyl-2-hydroxybutanoate + CO2  (cytosol)
   Genes: (OFLCJFEN_00028 and OFLCJFEN_00027) or (OFLCJFEN_04067 and OFLCJFEN_04066)

9. ketol-acid reductoisomerase (2-Acetolactate) (KARA2), EC 1.1.1.86
   (S)-2-acetyl-2-hydroxybutanoate + hydron + NADPH(4-) ⇌ (2R,3R)-2,3-dihydroxy-3-methylpentanoate + NADP(3-)  (cytosol)
   Genes: OFLCJFEN_05016

10. Dihydroxy-acid dehydratase (2,3-dihydroxy-3-methylpentanoate) (DHAD2), EC 4.2.1.9
   (2R,3R)-2,3-dihydroxy-3-methylpentanoate → (S)-3-methyl-2-oxovalerate + H2O  (cytosol)
   Genes: OFLCJFEN_05019

11. ketol-acid reductoisomerase (2,3-dihydroxy-3-methylbutanoate) (KARA1), EC 1.1.1.383, 1.1.1.86
   (R)-2,3-dihydroxy-3-methylbutanoate + NADP(3-) ⇌ (2S)-2-hydroxy-2-methyl-3-oxobutanoate + hydron + NADPH(4-)  (cytosol)
   Genes: OFLCJFEN_05016

12. acetolactate synthase (ACLS), EC 2.2.1.6
   hydron + 2 pyruvate → (2S)-2-hydroxy-2-methyl-3-oxobutanoate + CO2  (cytosol)
   Genes: (OFLCJFEN_04067 and OFLCJFEN_04066) or (OFLCJFEN_00028 and OFLCJFEN_00027)

13. Valine-pyruvate aminotransferase (VPAMTr), EC 2.6.1.66
   3-methyl-2-oxobutanoate + L-alanine ⇌ pyruvate + L-valine zwitterion  (cytosol)
   Genes: OFLCJFEN_00139

14. dihydroxy-acid dehydratase (2,3-dihydroxy-3-methylbutanoate) (DHAD1), EC 4.2.1.9
   (R)-2,3-dihydroxy-3-methylbutanoate → 3-methyl-2-oxobutanoate + H2O  (cytosol)
   Genes: OFLCJFEN_05019

15. 3-isopropylmalate dehydratase (IPPMIa), EC 4.2.1.33
   (2R,3S)-3-isopropylmalate(2-) ⇌ 2-isopropylmaleate(2-) + H2O  (cytosol)
   Genes: OFLCJFEN_04072 and OFLCJFEN_04071

16. L-threonine deaminase (THRD_L), EC 4.3.1.19
   L-threonine zwitterion → 2-oxobutanoate + ammonium  (cytosol)
   Genes: OFLCJFEN_05018 or OFLCJFEN_00594